Lysine biosynthesis in Butyricimonas synergistica DSM 23225
Subsystem of EMBL GEMs Butyricimonas synergistica DSM 23225, a genome-scale metabolic model of Butyricimonas synergistica DSM 23225. It holds 4 reactions and 3 genes.
The model file names no subsystems; reactions are grouped by the subsystem or pathway that their identifiers have in BiGG, VMH, KEGG or MetaCyc, so a group may be only a fragment of its pathway.

1. Dihydrodipicolinate reductase (NADH) reversible, EC 1.3.1.26
   2,3-Dihydrodipicolinate + H+ + NADH ⇌ NAD+ + 2,3,4,5-Tetrahydrodipicolinate  (cytosol)
   Genes: WP_026207202.1

2. L-2,3,4,5-tetrahydrodipicolinate N2-acetyltransferase, EC 2.3.1.89
   Acetyl-CoA + H2O + 2,3,4,5-Tetrahydrodipicolinate → CoA + N-Acetyl-L-2-amino-6-oxopimelate  (cytosol)
   Genes: WP_018336410.1

3. E N-acetyl-L,L-diaminopimelate aminotransferase, EC 2.6.1.-
   L-Glutamate + N-Acetyl-L-2-amino-6-oxopimelate ⇌ 2-Oxoglutarate + N6-Acetyl-LL-2,6-diaminoheptanedioate  (cytosol)
   Genes: WP_018338951.1

4. N-acetyl-L,L-diaminopimelate deacetylase, EC 3.5.1.47
   H2O + N6-Acetyl-LL-2,6-diaminoheptanedioate ⇌ LL-2,6-Diaminoheptanedioate + Acetate  (cytosol)